One subsystem of miBC2022_Adlercreutzia_murintestinalis_DSM112345-draft (thh32/MiMiC2), a genome-scale metabolic model of an organism or community that the file does not name: 47 reactions and 1 gene.

reaction | equation | compartment | EC | gene rule | PMID
Butanoate:CoA ligase (AMP-forming) | ATP + CoA + Butyrate → H+ + AMP + PPi + Butyryl-CoA | cytosol | 6.2.1.3 | NODE_11_length_80567_cov_14.797304_58611_60128 | -
FACOAL140(ISO) | ATP + CoA + fa1 → AMP + PPi + fa1coa | cytosol | 6.2.1.3 | NODE_11_length_80567_cov_14.797304_58611_60128 | -
FACOAL150(anteiso) | ATP + CoA + fa4 → AMP + PPi + fa4coa | cytosol | 6.2.1.3 | NODE_11_length_80567_cov_14.797304_58611_60128 | -
FACOAL150(ISO) | ATP + CoA + fa3 → AMP + PPi + fa3coa | cytosol | 6.2.1.3 | NODE_11_length_80567_cov_14.797304_58611_60128 | -
FACOAL160(ISO) | ATP + CoA + fa6 → AMP + PPi + fa6coa | cytosol | 6.2.1.3 | NODE_11_length_80567_cov_14.797304_58611_60128 | -
FACOAL170(anteiso) | ATP + CoA + fa12 → AMP + PPi + fa12coa | cytosol | 6.2.1.3 | NODE_11_length_80567_cov_14.797304_58611_60128 | -
FACOAL170(ISO) | ATP + CoA + fa11 → AMP + PPi + fa11coa | cytosol | 6.2.1.3 | NODE_11_length_80567_cov_14.797304_58611_60128 | -
fatty-acid-CoA ligase (decanoate transport via vectoral Co-A coupling) | ATP [cytosol] + CoA [cytosol] + H+ [extracellular space] + Decanoate [extracellular space] → 2 H+ [cytosol] + AMP [cytosol] + PPi [cytosol] + Decanoyl-CoA [cytosol] | several | 6.2.1.3 | NODE_11_length_80567_cov_14.797304_58611_60128 | -
decanoyl-CoA hydrolase | H2O + Decanoyl-CoA → H+ + CoA + Decanoate | cytosol | 3.1.2.2 | - | -
fatty-acid--CoA ligase (decanoate), peroxisomal | ATP + CoA + Decanoate → H+ + AMP + PPi + Decanoyl-CoA | cytosol | 6.2.1.3 | NODE_11_length_80567_cov_14.797304_58611_60128 | -
fatty-acid-CoA ligase (dodecanoate transport via vectoral Co-A coupling) | ATP [cytosol] + CoA [cytosol] + H+ [extracellular space] + ddca [extracellular space] → 2 H+ [cytosol] + AMP [cytosol] + PPi [cytosol] + Lauroyl-CoA [cytosol] | several | 6.2.1.3 | NODE_11_length_80567_cov_14.797304_58611_60128 | -
lauroyl-CoA hydrolase | H2O + Lauroyl-CoA → H+ + CoA + ddca | cytosol | 3.1.2.2 | - | -
acyl-coenzyme A ligase | ATP + CoA + ddca → H+ + AMP + PPi + Lauroyl-CoA | cytosol | 6.2.1.3 | NODE_11_length_80567_cov_14.797304_58611_60128 | -
fatty-acid-CoA ligase (tetradecanoate transport via vectoral Co-A coupling) | ATP [cytosol] + CoA [cytosol] + H+ [extracellular space] + Myristic acid [extracellular space] → 2 H+ [cytosol] + AMP [cytosol] + PPi [cytosol] + Myristoyl-CoA [cytosol] | several | 6.2.1.3 | NODE_11_length_80567_cov_14.797304_58611_60128 | -
myristoyl-CoA hydrolase | H2O + Myristoyl-CoA → H+ + CoA + Myristic acid | cytosol | 3.1.2.2 | - | -
acyl-coenzyme A ligase | ATP + CoA + Myristic acid → H+ + AMP + PPi + Myristoyl-CoA | cytosol | 6.2.1.3 | NODE_11_length_80567_cov_14.797304_58611_60128 | -
fatty-acid-CoA ligase (tetradecenoate transport via vectoral Co-A coupling) | ATP [cytosol] + CoA [cytosol] + H+ [extracellular space] + tetradecenoate [extracellular space] → H+ [cytosol] + AMP [cytosol] + PPi [cytosol] + Tetradecenoyl-CoA [cytosol] | several | 6.2.1.3 | NODE_11_length_80567_cov_14.797304_58611_60128 | -
fatty-acid-CoA ligase (hexadecanoate transport via vectoral Co-A coupling) | ATP [cytosol] + CoA [cytosol] + H+ [extracellular space] + Palmitate [extracellular space] → 2 H+ [cytosol] + AMP [cytosol] + PPi [cytosol] + Palmitoyl-CoA [cytosol] | several | 6.2.1.3 | NODE_11_length_80567_cov_14.797304_58611_60128 | -
Palmitoyl-CoA hydrolase | H2O + Palmitoyl-CoA → H+ + CoA + Palmitate | cytosol | 3.1.2.2 | - | -
Palmitate:CoA ligase (AMP-forming) | ATP + CoA + Palmitate → H+ + AMP + PPi + Palmitoyl-CoA | cytosol | 6.2.1.3 | NODE_11_length_80567_cov_14.797304_58611_60128 | -
fatty-acid-CoA ligase (hexadecenoate transport via vectoral Co-A coupling) | ATP [cytosol] + CoA [cytosol] + H+ [extracellular space] + hexadecenoate [extracellular space] → H+ [cytosol] + AMP [cytosol] + PPi [cytosol] + Hexadecenoyl-CoA [cytosol] | several | 6.2.1.3 | NODE_11_length_80567_cov_14.797304_58611_60128 | -
fatty-acid-CoA ligase (octadecanoate transport via vectoral Co-A coupling) | ATP [cytosol] + CoA [cytosol] + H+ [extracellular space] + ocdca [extracellular space] → 2 H+ [cytosol] + AMP [cytosol] + PPi [cytosol] + strcoa [cytosol] | several | 6.2.1.3 | NODE_11_length_80567_cov_14.797304_58611_60128 | -
Stearoyl-CoA hydrolase | H2O + strcoa → H+ + CoA + ocdca | cytosol | 3.1.2.2 | - | -
acyl-coenzyme A ligase | ATP + CoA + ocdca → H+ + AMP + PPi + strcoa | cytosol | 6.2.1.3 | NODE_11_length_80567_cov_14.797304_58611_60128 | -
fatty-acid-CoA ligase (octadecenoate transport via vectoral Co-A coupling) | ATP [cytosol] + CoA [cytosol] + H+ [extracellular space] + octadecenoate [extracellular space] → H+ [cytosol] + AMP [cytosol] + PPi [cytosol] + Octadecenoyl-CoA [cytosol] | several | 6.2.1.3 | NODE_11_length_80567_cov_14.797304_58611_60128 | -
fatty-acid-CoA ligase (hexanoate transport via vectoral Co-A coupling) | ATP [cytosol] + CoA [cytosol] + H+ [extracellular space] + Hexanoate [extracellular space] → 2 H+ [cytosol] + AMP [cytosol] + PPi [cytosol] + Hexanoyl-CoA [cytosol] | several | 6.2.1.3 | NODE_11_length_80567_cov_14.797304_58611_60128 | -
fatty-acid-CoA ligase (octanoate transport via vectoral Co-A coupling) | ATP [cytosol] + CoA [cytosol] + H+ [extracellular space] + octanoate [extracellular space] → 2 H+ [cytosol] + AMP [cytosol] + PPi [cytosol] + Octanoyl-CoA [cytosol] | several | 6.2.1.3 | NODE_11_length_80567_cov_14.797304_58611_60128 | -
octanoyl-CoA ligase | ATP + CoA + octanoate → H+ + AMP + PPi + Octanoyl-CoA | cytosol | 6.2.1.3 | NODE_11_length_80567_cov_14.797304_58611_60128 | -
fatty-acid--CoA ligase (octadecynoate) | ATP + CoA + octadecynoate → AMP + PPi + Octadecynoyl-CoA | cytosol | 6.2.1.3 | NODE_11_length_80567_cov_14.797304_58611_60128 | -
fatty-acid--CoA ligase (Iso-C16:1) | ATP + CoA + Fatty acid (Iso-C16:1) ⇌ H+ + AMP + PPi + Iso-C16:1 CoA | cytosol | 6.2.1.3 | NODE_11_length_80567_cov_14.797304_58611_60128 | -
fatty-acid--CoA ligase (anteiso-C17:1) | ATP + CoA + Fatty acid (Anteiso-C17:1) ⇌ H+ + AMP + PPi + Anteiso-C17:1 CoA | cytosol | 6.2.1.3 | NODE_11_length_80567_cov_14.797304_58611_60128 | -
fatty-acid--CoA ligase (Iso-C17:1) | ATP + CoA + Fatty acid (Iso-C17:1) ⇌ H+ + AMP + PPi + Iso-C17:1 CoA | cytosol | 6.2.1.3 | NODE_11_length_80567_cov_14.797304_58611_60128 | -
fatty-acid--CoA ligase (Iso-C14:0) | ATP + CoA + fa1 → AMP + PPi + Iso-C14:0 CoA | cytosol | 6.2.1.3 | NODE_11_length_80567_cov_14.797304_58611_60128 | -
fatty-acid--CoA ligase (anteiso-C15:0) | ATP + CoA + fa4 → AMP + PPi + Anteiso-C15:0 CoA | cytosol | 6.2.1.3 | NODE_11_length_80567_cov_14.797304_58611_60128 | -
fatty-acid--CoA ligase (Iso-C15:0) | ATP + CoA + fa3 → AMP + PPi + Iso-C15:0 CoA | cytosol | 6.2.1.3 | NODE_11_length_80567_cov_14.797304_58611_60128 | -
fatty-acid--CoA ligase (Iso-C16:0) | ATP + CoA + fa6 → AMP + PPi + Iso-C16:0 CoA | cytosol | 6.2.1.3 | NODE_11_length_80567_cov_14.797304_58611_60128 | -
fatty-acid--CoA ligase (Iso-C17:0) | ATP + CoA + fa11 → AMP + PPi + Iso-C17:0 CoA | cytosol | 6.2.1.3 | NODE_11_length_80567_cov_14.797304_58611_60128 | -
Icosanoyl-CoA hydrolase | H2O + Icosanoyl-CoA → 2 H+ + CoA + Arachidic acid | cytosol | 3.1.2.2 | - | -
Oleoyl-CoA hydrolase | H2O + Oleoyl-CoA → H+ + CoA + Oleate | cytosol | 3.1.2.2 | - | -
acyl coa transferase (c18:1(c9)) | ATP + CoA + Oleate → H+ + AMP + PPi + cis-octadec-9-enoyl-coa | cytosol | 6.2.1.3 | NODE_11_length_80567_cov_14.797304_58611_60128 | -
Linoleoyl-CoA hydrolase | H2O + Linoleoyl-CoA → 2 H+ + CoA + Linoleate | cytosol | 3.1.2.2 | - | -
rxn11713 | H2O + alpha-Linolenoyl-CoA → 2 H+ + CoA + Linolenate | cytosol | 3.1.2.2 | - | -
rxn11714 | H2O + (5Z,8Z,11Z,14Z,17Z)-Icosapentaenoyl-CoA → 2 H+ + CoA + Eicosapentaenoic acid | cytosol | 3.1.2.2 | - | -
rxn11715 | H2O + (4Z,7Z,10Z,13Z,16Z,19Z)-Docosahexaenoyl-CoA → 2 H+ + CoA + Docosahexaenoic acid | cytosol | 3.1.2.2 | - | -
rxn11716 | H2O + gamma-Linolenoyl-CoA → 2 H+ + CoA + Gamolenic acid | cytosol | 3.1.2.2 | - | -
rxn11717 | H2O + 8,11,14-Icosatrienoyl-CoA → 2 H+ + CoA + 8,11,14-Icosatrienoate | cytosol | 3.1.2.2 | - | -
rxn11718 | H2O + Arachidonyl-CoA → 2 H+ + CoA + Arachidonate | cytosol | 3.1.2.2 | - | -

Subsystem: sporopollenin precursors biosynthesis